120959.22 (emmamglass/ProbioticsAndWomensHealth): Glycerophospholipid metabolism
Organism: Mycobacterium kubicae
22 reactions and 19 genes.
The model file names no subsystems; reactions are grouped by the subsystem or pathway that their identifiers have in BiGG, VMH, KEGG or MetaCyc, so a group may be only a fragment of its pathway.
The model names genes by KEGG entries, such as caba:SBC2_45820. These are probably homologs, not this organism's own genes.

1. cardiolipin synthase, EC 2.7.8.-
   2 Phosphatidylglycerol ⇌ Glycerol + Cardiolipin  (cytosol)
   Genes: caba:SBC2_45820 or xph:XppCFBP6546_13635

2. Cdp-Diacylglycerol:Phosphatidylglycerol 3-Phosphatidyltransferase, EC 2.7.8.-
   CDP-diacylglycerol + Phosphatidylglycerol ⇌ Cardiolipin + CMP + H+  (cytosol)
   Genes: mid:MIP_03912

3. Phsophatidyl-L-serine carboxy-lyase, EC 4.1.1.65
   ps_BS + H+ ⇌ CO2 + Phosphatidylethanolamine  (cytosol)
   Genes: mkn:MKAN_18045 or tpar:AV541_04870

4. Phosphatidylethanolamine phosphatidohydrolase, EC 3.1.4.4
   Phosphatidylethanolamine + H2O ⇌ 1,2-diacyl-sn-glycerol 3-phosphate + H+ + Aminoethanol  (cytosol)
   Genes: nwa:Nwat_1713 or pspu:NA29_15260

5. Phosphatidylcholine phosphatidohydrolase, EC 3.1.4.4
   Lecithin + H2O ⇌ Choline + H+ + 1,2-diacyl-sn-glycerol 3-phosphate  (cytosol)
   Genes: nwa:Nwat_1713 or pspu:NA29_15260

6. CTP:phosphatidate cytidyltransferase, EC 2.7.7.41
   CTP + 1,2-diacyl-sn-glycerol 3-phosphate ⇌ PPi + CDP-diacylglycerol  (cytosol)
   Genes: mhad:B586_15185

7. CDPdiacylglycerol:sn-glycerol-3-phosphate 3-phosphatidyltransferase, EC 2.7.8.5
   Glycerol-3-phosphate + CDP-diacylglycerol ⇌ Phosphatidylglycerophosphate + CMP + H+  (cytosol)
   Genes: mte:CCDC5079_2520 or mcx:BN42_40597

8. S-Adenosyl-L-methionine:phosphatidylethanolamine N-methyltransferase, EC 2.1.1.17
   S-Adenosyl-L-methionine + Phosphatidylethanolamine ⇌ Phosphatidyl-N-methylethanolamine + S-Adenosyl-homocysteine + H+  (cytosol)
   Genes: chri:DK842_09400

9. S-Adenosyl-L-Methionine:Phosphodimethylethanolamine N-Methyltransferase, EC 2.1.1.103
   Phosphocholine + S-Adenosyl-homocysteine + H+ → S-Adenosyl-L-methionine + Phosphodimethylethanolamine  (cytosol)
   Genes: ipa:Isop_0820

10. S-Adenosyl-L-Methionine:Methylethanolamine Phosphate N-Methyltransferase, EC 2.1.1.103
   N-Methylethanolamine phosphate + S-Adenosyl-L-methionine → Phosphodimethylethanolamine + S-Adenosyl-homocysteine + H+  (cytosol)
   Genes: ipa:Isop_0820

11. Phosphoethanolamine N-methyltransferase, EC 2.1.1.103
   Phosphoethanolamine + S-Adenosyl-L-methionine ⇌ S-Adenosyl-homocysteine + H+ + N-Methylethanolamine phosphate  (cytosol)
   Genes: ipa:Isop_0820

12. S-Adenosyl-L-Methionine:Phosphatidyl-N-Dimethylethanolamine N-Methyltransferase, EC 2.1.1.71
   Phosphatidyl-N-dimethylethanolamine + S-Adenosyl-L-methionine ⇌ S-Adenosyl-homocysteine + H+ + Lecithin  (cytosol)
   Genes: chri:DK842_09400

13. Phosphatidyl-N-Methylethanolamine N-Methyltransferase, EC 2.1.1.71
   S-Adenosyl-L-methionine + Phosphatidyl-N-methylethanolamine ⇌ S-Adenosyl-homocysteine + H+ + Phosphatidyl-N-dimethylethanolamine  (cytosol)
   Genes: chri:DK842_09400

14. L-2-Lysophosphatidylethanolamine aldehydohydrolase, EC 3.1.1.5
   L-1-Lysophosphatidylethanolamine + H2O ⇌ Carboxylic acid + H+ + Glycerophosphoethanolamine  (cytosol)
   Genes: aym:YM304_37040

15. 1-Acyl-sn-glycero-3-phosphoethanolamine aldehydohydrolase, EC 3.1.1.5
   L-2-Lysophosphatidylethanolamine + H2O ⇌ Carboxylic acid + H+ + Glycerophosphoethanolamine  (cytosol)
   Genes: aym:YM304_37040

16. 2-Lysophosphatidylcholine Acylhydrolase, EC 3.1.1.5
   2-Lysolecithin + H2O ⇌ Carboxylic acid + H+ + Glycerophosphocholine  (cytosol)
   Genes: aym:YM304_37040

17. Sn-Glycero-3-Phosphocholine Glycerophosphohydrolase, EC 3.1.4.2, 3.1.4.46
   Glycerophosphocholine + H2O → H+ + Glycerol-3-phosphate + Choline  (cytosol)
   Genes: mfj:MFLOJ_40490 or mtu:Rv3842c

18. RXN-6841, EC 1.1.5.3, 1.1.99.5
   Glycerol-3-phosphate + FAD ⇌ Glycerone-phosphate + FADH2  (cytosol)
   Genes: mav:MAV_4278 or mmae:MMARE11_32430

19. 1.1.1.8-RXN, EC 1.1.1.94
   NAD + Glycerol-3-phosphate ⇌ NADH + H+ + Glycerone-phosphate  (cytosol)
   Genes: mkn:MKAN_23650 or mtu:Rv0564c

20. Glycerol-3-Phosphate Dehydrogenase (Nad(P)+)-(Nadp), EC 1.1.1.94
   NADP + Glycerol-3-phosphate ⇌ NADPH + H+ + Glycerone-phosphate  (cytosol)
   Genes: mkn:MKAN_23650 or mtu:Rv0564c

21. 2-Acyl-sn-glycero-3-phosphocholine acylhydrolase, EC 3.1.1.5
   3-Lysolecithin + H2O ⇌ H+ + Glycerophosphocholine + Fatty acid  (cytosol)
   Genes: aym:YM304_37040

22. Glycerophosphodiester phosphodiesterase (Glycerophosphoethanolamine), EC 3.1.4.2, 3.1.4.46
   Glycerophosphoethanolamine + H2O → H+ + Glycerol-3-phosphate + Aminoethanol  (cytosol)
   Genes: mfj:MFLOJ_40490 or mtu:Rv3842c

Genes: nwa:Nwat_1713, pspu:NA29_15260, caba:SBC2_45820, xph:XppCFBP6546_13635, mav:MAV_4278, mmae:MMARE11_32430, mkn:MKAN_18045, tpar:AV541_04870, mkn:MKAN_23650, mtu:Rv0564c, ipa:Isop_0820, mte:CCDC5079_2520, mcx:BN42_40597, mhad:B586_15185, chri:DK842_09400, mfj:MFLOJ_40490, mtu:Rv3842c, aym:YM304_37040, mid:MIP_03912